Generated by homology with MetaCyc database (JunGeng/Microbiota-D3): photosynthetic 3-hydroxybutanoate biosynthesis (engineered)
Organism: Hoylesella buccalis ATCC 35310
3 reactions and 3 genes.

- 2-phospho-D-glycerate <-> 3-phospho-D-glycerate in the system. 2,3-bisphosphoglycerate-independent phosphoglycerate mutase;2,3-bisphosphoglycerate-dependent phosphoglycerate mutase;cofactor-independent phosphoglycerate mutase (EC 5.4.2.12), encoded by WP_040562678.1.
- 2-phospho-D-glycerate <-> phosphoenolpyruvate + H2O in the system. enolase;phosphoglycerate enolase;phosphopyruvate hydratase (EC 4.2.1.11), encoded by WP_004348729.1.
- ADP + phosphoenolpyruvate + H+ -> ATP + pyruvate in the system. pyruvate kinase (EC 2.7.1.40), encoded by WP_004347687.1.

Genes: WP_040562678.1, WP_004348729.1, WP_004347687.1